A KEGG organism pathway
Organism: Saccharolobus solfataricus SARC-B (Prokaryotes > Archaea > Thermoproteota > Saccharolobus)
The steps and any description are KEGG's general ones. This genome's genes are matched to them by orthology.

Reaction sequence 1
(1) D-Glucose 1-phosphate => dTDP-glucose. dTTP + D-Glucose 1-phosphate <=> Diphosphate + dTDP-glucose (R02328, EC 2.7.7.24). Catalysed by glucose-1-phosphate thymidylyltransferase: SULB_1399, SULB_2534; UDP-N-acetylglucosamine diphosphorylase / glucose-1-phosphate thymidylyltransferase / UDP-N-acetylgalactosamine diphosphorylase / glucosamine-1-phosphate N-acetyltransferase / galactosamine-1-phosphate N-acetyltransferase: SULB_1828.
(2) dTDP-glucose => dTDP-4-oxo-6-deoxy-D-glucose. dTDP-glucose <=> dTDP-4-oxo-6-deoxy-D-glucose + H2O (R06513, EC 4.2.1.46). Catalysed by dTDP-glucose 4,6-dehydratase: SULB_2535, SULB_2570.
(3) dTDP-4-oxo-6-deoxy-D-glucose <=> dTDP-4-dehydro-beta-L-rhamnose (R06514, EC 5.1.3.13). Catalysed by dTDP-4-dehydrorhamnose 3,5-epimerase: rfbC (SULB_2532), rfbC (SULB_2751).
(4) dTDP-4-dehydro-beta-L-rhamnose => dTDP-L-rhamnose. dTDP-L-rhamnose + NADP+ <=> dTDP-4-dehydro-beta-L-rhamnose + NADPH + H+ (R02777, EC 1.1.1.133). Catalysed by dTDP-4-dehydrorhamnose reductase: rfbD (SULB_2533), SULB_2900.

This pathway is Polyketide sugar unit biosynthesis - Saccharolobus solfataricus SARC-B.
KEGG pathway ssol00523
Class: Metabolism > Metabolism of terpenoids and polyketides

Modules complete in this genome
- dTDP-L-Rha biosynthesis, Glc-1P => dTDP-L-Rha (M00793)
